# Cardiolipin Biosynthesis CL(18:2(9Z,12Z)/22:5(7Z,10Z,13Z,16Z,19Z)/20:5(5Z,8Z,11Z,14Z,17Z)/20:3(11Z,14Z,17Z)) (SMP0296900)

Organism: Mus musculus
Category: Metabolite Pathway / Metabolic
Propagated by homology from SMP0218802

## Description
Cardiolipin (CL) is an important component of the inner mitochondrial membrane where it constitutes about 20% of the total lipid composition. It is essential for the optimal function of numerous enzymes that are involved in mitochondrial energy metabolism (Wikipedia). Cardiolipin biosynthesis occurs mainly in the mitochondria, but there also exists an alternative synthesis route for CDP-diacylglycerol that takes place in the endoplasmic reticulum. This second route may supplement this pathway. All membrane-localized enzymes are coloured dark green in the image. First, dihydroxyacetone phosphate (or glycerone phosphate) from glycolysis is used by the cytosolic enzyme glycerol-3-phosphate dehydrogenase [NAD(+)] to synthesize sn-glycerol 3-phosphate. Second, the mitochondrial outer membrane enzyme glycerol-3-phosphate acyltransferase esterifies an acyl-group to the sn-1 position of sn-glycerol 3-phosphate to form 1-acyl-sn-glycerol 3-phosphate (lysophosphatidic acid or LPA). Third, the enzyme 1-acyl-sn-glycerol-3-phosphate acyltransferase converts LPA into phosphatidic acid (PA or 1,2-diacyl-sn-glycerol 3-phosphate) by esterifying an acyl-group to the sn-2 position of the glycerol backbone. PA is then transferred to the inner mitochondrial membrane to continue cardiolipin synthesis. Fourth, magnesium-dependent phosphatidate cytidylyltransferase catalyzes the conversion of PA into CDP-diacylglycerol. Fifth, CDP-diacylglycerol--glycerol-3-phosphate 3-phosphatidyltransferase synthesizes phosphatidylglycerophosphate (PGP). Sixth, phosphatidylglycerophosphatase and protein-tyrosine phosphatase dephosphorylates PGP to form phosphatidylglycerol (PG). Last, cardiolipin synthase catalyzes the synthesis of cardiolipin by transferring a phosphatidyl group from a second CDP-diacylglycerol to PG. It requires a divalent metal cation cofactor.

## References
PMID 3027100, PMID 3755721, PMID 3015943